MYb121 (Mvgnu/glyclact): Phosphonate and phosphinate metabolism
Organism: an organism or community that the file does not name
3 reactions and 1 gene.
The model file names no subsystems; reactions are grouped by the subsystem or pathway that their identifiers have in BiGG, VMH, KEGG or MetaCyc, so a group may be only a fragment of its pathway.

1. 2 aminoethylphosphonate pyruvate transaminase
   2-Aminoethylphosphonate + Pyruvate <=> L-Alanine + Phosphonoacetaldehyde + H+  (cytosol)

2. Phosphonoaldehyde dehydrogenase   NADH
   NADH + O2 + Phosphonoacetaldehyde <=> H2O + NAD+ + Phosphonoacetate  (cytosol)

3. Phosphonoacetate hydrolase
   H2O + Phosphonoacetate => Acetate + Phosphate  (cytosol)
   Genes: IDEJOOOH_04290